One subsystem of Unknown_SEED_model (yw595/SEED), a genome-scale metabolic model of Escherichia coli KO11FL: 19 reactions and 19 genes.
The model file names no subsystems; reactions are grouped by the subsystem or pathway that their identifiers have in BiGG, VMH, KEGG or MetaCyc, so a group may be only a fragment of its pathway.

1. Phosphoenolpyruvate:D-erythrose-4-phosphate, EC 4.1.2.15
   H2O + Phosphoenolpyruvate + D-Erythrose4-phosphate ⇌ Phosphate + H+ + DAHP  (cytosol)
   Genes: (peg.4743 and peg.4744 and peg.4745) or (peg.3273) or (peg.2415)

2. 2-Dehydro-3-deoxy-D-arabino-heptonate 7-phosphate phosphate-lyase, EC 4.2.3.4
   DAHP ⇌ Phosphate + H+ + 5-Dehydroquinate  (cytosol)
   Genes: peg.1532

3. 3-Dehydroquinate hydro-lyase, EC 4.2.1.10
   5-Dehydroquinate ⇌ H2O + 3-Dehydroshikimate  (cytosol)
   Genes: peg.2428

4. Shikimate:NADP+ 5-oxidoreductase, EC 1.1.1.282
   NADP + Shikimate ⇌ NADPH + H+ + 3-Dehydroshikimate  (cytosol)
   Genes: (peg.2429) or (peg.4887)

5. ATP:shikimate 3-phosphotransferase, EC 2.7.1.71
   ATP + Shikimate ⇌ ADP + 3-phosphoshikimate  (cytosol)
   Genes: (peg.1531) or (peg.489)

6. Phosphoenolpyruvate:3-phosphoshikimate, EC 2.5.1.19
   Phosphoenolpyruvate + 3-phosphoshikimate ⇌ Phosphate + H+ + 5-O--1-Carboxyvinyl-3-phosphoshikimate  (cytosol)
   Genes: peg.5035

7. 5-O-(1-Carboxyvinyl)-3-phosphoshikimate phosphate-lyase, EC 4.2.3.5
   5-O--1-Carboxyvinyl-3-phosphoshikimate ⇌ Phosphate + H+ + Chorismate  (cytosol)
   Genes: peg.110

8. Chorismate pyruvate-lyase (amino-accepting), EC 4.1.3.27
   L-Glutamine + Chorismate ⇌ Pyruvate + L-Glutamate + H+ + Anthranilate  (cytosol)
   Genes: peg.1127 and peg.1128

9. Chorismate pyruvate-lyase (amino-accepting), EC 4.1.3.27
   NH3 + Chorismate ⇌ H2O + Pyruvate + H+ + Anthranilate  (cytosol)
   Genes: peg.1127 and peg.1128

10. N-(5-Phospho-D-ribosyl)anthranilate:pyrophosphate, EC 2.4.2.18
   PPi + N-5-phosphoribosyl-anthranilate ⇌ Anthranilate + PRPP  (cytosol)
   Genes: peg.1128

11. Chorismate pyruvatemutase, EC 5.4.99.5
   Chorismate ⇌ Prephenate  (cytosol)
   Genes: peg.4744 and peg.4745

12. Prephenate:NADP+ oxidoreductase(decarboxylating), EC 1.3.1.13
   NADP + Prephenate ⇌ NADPH + CO2 + p-hydroxyphenylpyruvate  (cytosol)
   Genes: peg.4744

13. Prephenate:NAD+ oxidoreductase(decarboxylating), EC 1.3.1.43
   NAD + Prephenate ⇌ NADH + CO2 + p-hydroxyphenylpyruvate  (cytosol)
   Genes: peg.4744

14. L-Aspartate:2-oxoglutarate aminotransferase, EC 2.6.1.57
   Oxaloacetate + Pretyrosine ⇌ L-Aspartate + Prephenate  (cytosol)
   Genes: peg.3147

15. Prephenate hydro-lyase (decarboxylating), EC 4.2.1.91
   H+ + Prephenate ⇌ H2O + CO2 + Phenylpyruvate  (cytosol)
   Genes: peg.4745

16. N-(5-Phospho-beta-D-ribosyl)anthranilate ketol-isomerase, EC 5.3.1.24
   N-5-phosphoribosyl-anthranilate ⇌ 1-(2-carboxyphenylamino)-1-deoxyribulose 5-phosphate  (cytosol)
   Genes: peg.1129

17. 1-(2-Carboxyphenylamino)-1-deoxy-D-ribulose-5-phosphate, EC 4.1.1.48
   H+ + 1-(2-carboxyphenylamino)-1-deoxyribulose 5-phosphate ⇌ H2O + CO2 + Indoleglycerol phosphate  (cytosol)
   Genes: peg.1129

18. (1S,2R)-1-C-(indol-3-yl)glycerol 3-phosphate, EC 4.2.1.20
   Indoleglycerol phosphate ⇌ Glyceraldehyde3-phosphate + indol  (cytosol)
   Genes: peg.1130 and peg.1131

19. L-Serine hydro-lyase (adding indoleglycerol-phosphate), EC 4.2.1.122, 4.2.1.20
   L-Serine + indol ⇌ H2O + L-Tryptophan  (cytosol)
   Genes: peg.1130 and peg.1131

Genes: peg.5035, peg.1532, peg.1127, peg.1128, peg.4743, peg.4744, peg.4745, peg.3273, peg.2415, peg.1130, peg.1131, peg.1531, peg.489, peg.1129, peg.2429, peg.4887, peg.2428, peg.3147, peg.110

Subsystem: Phenylalanine, tyrosine and tryptophan biosynthesis